Pathway: Biosynthesis of amino acids - Peteryoungia desertarenae
KEGG pathway pdes01230
Organism: Peteryoungia desertarenae (Prokaryotes > Bacteria > Alphaproteobacteria > Peteryoungia)
The steps and any description are KEGG's general ones. This genome's genes are matched to them by orthology.
Only part of this genome's gene assignments is listed here.
Class: Pathway map

This map presents a modular architecture of the biosynthesis pathways of twenty amino acids, which may be viewed as consisting of the core part and its extensions. The core part is the KEGG module for conversion of three-carbon compounds from glyceraldehyde-3P to pyruvate, together with the pathways around serine and glycine. This KEGG module is the most conserved one in the KEGG MODULE database and is found in almost all the completely sequenced genomes. The extensions are the pathways containing the reaction modules RM001, RM033, RM032, and RM002 for biosynthesis of branched-chain amino acids (left) and basic amino acids (bottom), and the pathways for biosynthesis of histidine and aromatic amino acids (top right). It is interesting to note that the so-called essential amino acids that cannot be synthesized in human and other organisms generally appear in these extensions. Furthermore, the bottom extension of basic amino acids appears to be most divergent containing multiple pathways for lysine biosynthesis and multiple gene sets for arginine biosynthesis.

## Valine/isoleucine biosynthesis, pyruvate => valine / 2-oxobutanoate => isoleucine (module M00019, complete in this genome)
(1) Pyruvate => (S)-2-Acetolactate. (S)-2-Acetolactate + CO2 <=> 2 Pyruvate (R00226, EC 2.2.1.6). Catalysed by acetolactate synthase I/II/III large subunit: FE840_015265, FE840_015715, FE840_019065; acetolactate synthase I/III small subunit: ilvN (FE840_015260).
(2) (S)-2-Acetolactate <=> 3-Hydroxy-3-methyl-2-oxobutanoic acid (R05071, EC 1.1.1.86). Catalysed by ketol-acid reductoisomerase: ilvC (FE840_015195).
(3) 3-Hydroxy-3-methyl-2-oxobutanoic acid => (R)-2,3-Dihydroxy-3-methylbutanoate. (R)-2,3-Dihydroxy-3-methylbutanoate + NADP+ <=> 3-Hydroxy-3-methyl-2-oxobutanoic acid + NADPH + H+ (R04440, EC 1.1.1.86). Catalysed by ketol-acid reductoisomerase: ilvC.
  Alternative to steps 2-3: (S)-2-Acetolactate => (R)-2,3-Dihydroxy-3-methylbutanoate. (R)-2,3-Dihydroxy-3-methylbutanoate + NADP+ <=> (S)-2-Acetolactate + NADPH + H+ (R04439, EC 1.1.1.86). Catalysed by ketol-acid reductoisomerase: ilvC.
(4) (R)-2,3-Dihydroxy-3-methylbutanoate => 3-Methyl-2-oxobutanoic acid. (R)-2,3-Dihydroxy-3-methylbutanoate <=> 3-Methyl-2-oxobutanoic acid + H2O (R04441, EC 4.2.1.9). Catalysed by dihydroxy-acid dehydratase: FE840_002495, ilvD (FE840_012185).
(5) 3-Methyl-2-oxobutanoic acid <=> L-Valine. L-Valine + 2-Oxoglutarate <=> 3-Methyl-2-oxobutanoic acid + L-Glutamate (R01214, EC 2.6.1.42). Catalysed by branched-chain amino acid aminotransferase: FE840_007640, FE840_008545.
(6) New starting compound: 2-Oxobutanoate => (S)-2-Aceto-2-hydroxybutanoate. Pyruvate + 2-Oxobutanoate <=> (S)-2-Aceto-2-hydroxybutanoate + CO2 (R08648, EC 2.2.1.6). Catalysed by acetolactate synthase I/II/III large subunit: FE840_015265, FE840_015715, FE840_019065; acetolactate synthase I/III small subunit: ilvN.
(7) (S)-2-Aceto-2-hydroxybutanoate <=> (R)-3-Hydroxy-3-methyl-2-oxopentanoate (R05069, EC 1.1.1.86). Catalysed by ketol-acid reductoisomerase: ilvC.
(8) (R)-3-Hydroxy-3-methyl-2-oxopentanoate => (R)-2,3-Dihydroxy-3-methylpentanoate. (R)-2,3-Dihydroxy-3-methylpentanoate + NADP+ <=> (R)-3-Hydroxy-3-methyl-2-oxopentanoate + NADPH + H+ (R05068, EC 1.1.1.86). Catalysed by ketol-acid reductoisomerase: ilvC.
(9) (R)-2,3-Dihydroxy-3-methylpentanoate => (S)-3-Methyl-2-oxopentanoic acid. (R)-2,3-Dihydroxy-3-methylpentanoate <=> (S)-3-Methyl-2-oxopentanoic acid + H2O (R05070, EC 4.2.1.9). Catalysed by dihydroxy-acid dehydratase: FE840_002495, ilvD.
(10) (S)-3-Methyl-2-oxopentanoic acid <=> L-Isoleucine. L-Isoleucine + 2-Oxoglutarate <=> (S)-3-Methyl-2-oxopentanoic acid + L-Glutamate (R02199, EC 2.6.1.42). Catalysed by branched-chain amino acid aminotransferase: FE840_007640, FE840_008545.

## Lysine biosynthesis, succinyl-DAP pathway, aspartate => lysine (module M00016, complete in this genome)
(1) L-Aspartate => 4-Phospho-L-aspartate. ATP + L-Aspartate <=> ADP + 4-Phospho-L-aspartate (R00480, EC 2.7.2.4). Catalysed by aspartate kinase: FE840_002665.
(2) 4-Phospho-L-aspartate => L-Aspartate 4-semialdehyde. L-Aspartate 4-semialdehyde + Orthophosphate + NADP+ <=> 4-Phospho-L-aspartate + NADPH + H+ (R02291, EC 1.2.1.11). Catalysed by aspartate-semialdehyde dehydrogenase: FE840_004325.
(3) L-Aspartate 4-semialdehyde => (2S,4S)-4-Hydroxy-2,3,4,5-tetrahydrodipicolinate. L-Aspartate 4-semialdehyde + Pyruvate <=> (2S,4S)-4-Hydroxy-2,3,4,5-tetrahydrodipicolinate + H2O (R10147, EC 4.3.3.7). Catalysed by 4-hydroxy-tetrahydrodipicolinate synthase: FE840_010490, FE840_019150, FE840_019510.
(4) (2S,4S)-4-Hydroxy-2,3,4,5-tetrahydrodipicolinate => 2,3,4,5-Tetrahydrodipicolinate. 2,3,4,5-Tetrahydrodipicolinate + NAD+ + H2O <=> (2S,4S)-4-Hydroxy-2,3,4,5-tetrahydrodipicolinate + NADH + H+ (R04198, EC 1.17.1.8). Catalysed by 4-hydroxy-tetrahydrodipicolinate reductase: FE840_005535. Alternatively: 2,3,4,5-Tetrahydrodipicolinate + NADP+ + H2O <=> (2S,4S)-4-Hydroxy-2,3,4,5-tetrahydrodipicolinate + NADPH + H+ (R04199, EC 1.17.1.8). Catalysed by 4-hydroxy-tetrahydrodipicolinate reductase: FE840_005535.
(5) 2,3,4,5-Tetrahydrodipicolinate => N-Succinyl-2-L-amino-6-oxoheptanedioate. Succinyl-CoA + 2,3,4,5-Tetrahydrodipicolinate + H2O <=> CoA + N-Succinyl-2-L-amino-6-oxoheptanedioate (R04365, EC 2.3.1.117). Catalysed by 2,3,4,5-tetrahydropyridine-2,6-dicarboxylate N-succinyltransferase: dapD (FE840_006565).
(6) N-Succinyl-2-L-amino-6-oxoheptanedioate => N-Succinyl-LL-2,6-diaminoheptanedioate. N-Succinyl-LL-2,6-diaminoheptanedioate + 2-Oxoglutarate <=> N-Succinyl-2-L-amino-6-oxoheptanedioate + L-Glutamate (R04475, EC 2.6.1.17). Catalysed by acetylornithine/N-succinyldiaminopimelate aminotransferase: FE840_006835.
(7) N-Succinyl-LL-2,6-diaminoheptanedioate => LL-2,6-Diaminoheptanedioate. N-Succinyl-LL-2,6-diaminoheptanedioate + H2O <=> Succinate + LL-2,6-Diaminoheptanedioate (R02734, EC 3.5.1.18). Catalysed by succinyl-diaminopimelate desuccinylase: dapE (FE840_006560).
(8) LL-2,6-Diaminoheptanedioate <=> meso-2,6-Diaminoheptanedioate (R02735, EC 5.1.1.7). Catalysed by diaminopimelate epimerase: FE840_004210.
(9) meso-2,6-Diaminoheptanedioate => L-Lysine. meso-2,6-Diaminoheptanedioate <=> L-Lysine + CO2 (R00451, EC 4.1.1.20). Catalysed by diaminopimelate decarboxylase: lysA (FE840_002885).

## Histidine biosynthesis, PRPP => histidine (module M00026, complete in this genome)
(1) 5-Phospho-alpha-D-ribose 1-diphosphate => 1-(5-Phospho-D-ribosyl)-ATP. 1-(5-Phospho-D-ribosyl)-ATP + Diphosphate <=> ATP + 5-Phospho-alpha-D-ribose 1-diphosphate (R01071, EC 2.4.2.17). Catalysed by ATP phosphoribosyltransferase: FE840_008115; ATP phosphoribosyltransferase regulatory subunit: FE840_008110.
(2) 1-(5-Phospho-D-ribosyl)-ATP => Phosphoribosyl-AMP. 1-(5-Phospho-D-ribosyl)-ATP + H2O <=> Phosphoribosyl-AMP + Diphosphate (R04035, EC 3.6.1.31). Catalysed by phosphoribosyl-ATP pyrophosphohydrolase: FE840_004650.
(3) Phosphoribosyl-AMP => 5-(5-Phospho-D-ribosylaminoformimino)-1-(5-phosphoribosyl)-imidazole-4-carboxamide. Phosphoribosyl-AMP + H2O <=> 5-(5-Phospho-D-ribosylaminoformimino)-1-(5-phosphoribosyl)-imidazole-4-carboxamide (R04037, EC 3.5.4.19). Catalysed by phosphoribosyl-AMP cyclohydrolase: hisI (FE840_012950).
(4) 5-(5-Phospho-D-ribosylaminoformimino)-1-(5-phosphoribosyl)-imidazole-4-carboxamide <=> N-(5'-Phospho-D-1'-ribulosylformimino)-5-amino-1-(5''-phospho-D-ribosyl)-4-imidazolecarboxamide (R04640, EC 5.3.1.16). Catalysed by phosphoribosylformimino-5-aminoimidazole carboxamide ribotide isomerase: hisA (FE840_004660).
(5) N-(5'-Phospho-D-1'-ribulosylformimino)-5-amino-1-(5''-phospho-D-ribosyl)-4-imidazolecarboxamide => D-erythro-1-(Imidazol-4-yl)glycerol 3-phosphate. N-(5'-Phospho-D-1'-ribulosylformimino)-5-amino-1-(5''-phospho-D-ribosyl)-4-imidazolecarboxamide + L-Glutamine <=> D-erythro-1-(Imidazol-4-yl)glycerol 3-phosphate + 1-(5'-Phosphoribosyl)-5-amino-4-imidazolecarboxamide + L-Glutamate (R04558, EC 4.3.2.10). Catalysed by imidazole glycerol-phosphate synthase subunit HisF: hisF (FE840_004655); imidazole glycerol-phosphate synthase subunit HisH: hisH (FE840_004665).
(6) D-erythro-1-(Imidazol-4-yl)glycerol 3-phosphate => 3-(Imidazol-4-yl)-2-oxopropyl phosphate. D-erythro-1-(Imidazol-4-yl)glycerol 3-phosphate <=> 3-(Imidazol-4-yl)-2-oxopropyl phosphate + H2O (R03457, EC 4.2.1.19). Catalysed by imidazoleglycerol-phosphate dehydratase: hisB (FE840_004670).
(7) 3-(Imidazol-4-yl)-2-oxopropyl phosphate => L-Histidinol phosphate. L-Histidinol phosphate + 2-Oxoglutarate <=> 3-(Imidazol-4-yl)-2-oxopropyl phosphate + L-Glutamate (R03243, EC 2.6.1.9). Catalysed by histidinol-phosphate aminotransferase: FE840_002945, FE840_010445.
(8) L-Histidinol phosphate => L-Histidinol. L-Histidinol phosphate + H2O <=> L-Histidinol + Orthophosphate (R03013, EC 3.1.3.15). Catalysed by histidinol-phosphatase: hisN (FE840_000330).
(9) L-Histidinol => L-Histidinal. L-Histidinol + NAD+ <=> L-Histidinal + NADH + H+ (R03012, EC 1.1.1.23). Catalysed by histidinol dehydrogenase: hisD (FE840_007055).
(10) L-Histidinal => L-Histidine. L-Histidinal + H2O + NAD+ <=> L-Histidine + NADH + H+ (R01163, EC 1.1.1.23). Catalysed by histidinol dehydrogenase: hisD.

## Shikimate pathway, phosphoenolpyruvate + erythrose-4P => chorismate (module M00022, complete in this genome)
(1) Phosphoenolpyruvate + D-Erythrose 4-phosphate => 2-Dehydro-3-deoxy-D-arabino-heptonate 7-phosphate. Phosphoenolpyruvate + D-Erythrose 4-phosphate + H2O <=> 2-Dehydro-3-deoxy-D-arabino-heptonate 7-phosphate + Orthophosphate (R01826, EC 2.5.1.54). Catalysed by 3-deoxy-7-phosphoheptulonate synthase: FE840_014910.
(2) 2-Dehydro-3-deoxy-D-arabino-heptonate 7-phosphate => 3-Dehydroquinate. 2-Dehydro-3-deoxy-D-arabino-heptonate 7-phosphate <=> 3-Dehydroquinate + Orthophosphate (R03083, EC 4.2.3.4). Catalysed by 3-dehydroquinate synthase: FE840_003020.
(3) 3-Dehydroquinate => 3-Dehydroshikimate. 3-Dehydroquinate <=> 3-Dehydroshikimate + H2O (R03084, EC 4.2.1.10). Catalysed by 3-dehydroquinate dehydratase II: aroQ (FE840_011795).
(4) 3-Dehydroshikimate => Shikimate. Shikimate + NADP+ <=> 3-Dehydroshikimate + NADPH + H+ (R02413, EC 1.1.1.25). Catalysed by shikimate dehydrogenase: FE840_004470.
(5) Shikimate => Shikimate 3-phosphate. ATP + Shikimate <=> ADP + Shikimate 3-phosphate (R02412, EC 2.7.1.71). Catalysed by shikimate kinase: FE840_003025.
(6) Shikimate 3-phosphate => 5-O-(1-Carboxyvinyl)-3-phosphoshikimate. Phosphoenolpyruvate + Shikimate 3-phosphate <=> Orthophosphate + 5-O-(1-Carboxyvinyl)-3-phosphoshikimate (R03460, EC 2.5.1.19). Catalysed by 3-phosphoshikimate 1-carboxyvinyltransferase: FE840_008405.
(7) 5-O-(1-Carboxyvinyl)-3-phosphoshikimate => Chorismate. 5-O-(1-Carboxyvinyl)-3-phosphoshikimate <=> Chorismate + Orthophosphate (R01714, EC 4.2.3.5). Catalysed by chorismate synthase: aroC (FE840_008825).

## Tryptophan biosynthesis, chorismate => tryptophan (module M00023, complete in this genome)
(1) Chorismate => Anthranilate. Chorismate + Ammonia <=> Anthranilate + Pyruvate + H2O (R00985, EC 4.1.3.27). Catalysed by anthranilate synthase: FE840_016625. Alternatively: Chorismate + L-Glutamine <=> Anthranilate + Pyruvate + L-Glutamate (R00986, EC 4.1.3.27). Catalysed by anthranilate synthase: FE840_016625.
(2) Anthranilate => N-(5-Phospho-D-ribosyl)anthranilate. N-(5-Phospho-D-ribosyl)anthranilate + Diphosphate <=> Anthranilate + 5-Phospho-alpha-D-ribose 1-diphosphate (R01073, EC 2.4.2.18). Catalysed by anthranilate phosphoribosyltransferase: trpD (FE840_013045).
(3) N-(5-Phospho-D-ribosyl)anthranilate <=> 1-(2-Carboxyphenylamino)-1-deoxy-D-ribulose 5-phosphate (R03509, EC 5.3.1.24). Catalysed by phosphoribosylanthranilate isomerase: FE840_004540.
(4) 1-(2-Carboxyphenylamino)-1-deoxy-D-ribulose 5-phosphate => Indoleglycerol phosphate. 1-(2-Carboxyphenylamino)-1-deoxy-D-ribulose 5-phosphate <=> Indoleglycerol phosphate + CO2 + H2O (R03508, EC 4.1.1.48). Catalysed by indole-3-glycerol phosphate synthase: trpC (FE840_013040).
(5) Indoleglycerol phosphate => L-Tryptophan. L-Serine + Indoleglycerol phosphate <=> L-Tryptophan + D-Glyceraldehyde 3-phosphate + H2O (R02722, EC 4.2.1.20). Catalysed by tryptophan synthase alpha chain: FE840_004550; tryptophan synthase beta chain: trpB (FE840_004545).

## Glycolysis, core module involving three-carbon compounds (module M00002, complete in this genome)
(1) Glycerone phosphate <=> D-Glyceraldehyde 3-phosphate. D-Glyceraldehyde 3-phosphate <=> Glycerone phosphate (R01015, EC 5.3.1.1). Catalysed by triosephosphate isomerase (TIM): FE840_013015.
(2) D-Glyceraldehyde 3-phosphate <=> 3-Phospho-D-glyceroyl phosphate. D-Glyceraldehyde 3-phosphate + Orthophosphate + NAD+ <=> 3-Phospho-D-glyceroyl phosphate + NADH + H+ (R01061, EC 1.2.1.12). Catalysed by glyceraldehyde 3-phosphate dehydrogenase (phosphorylating): gap (FE840_017420).
(3) 3-Phospho-D-glyceroyl phosphate <=> 3-Phospho-D-glycerate. ATP + 3-Phospho-D-glycerate <=> ADP + 3-Phospho-D-glyceroyl phosphate (R01512, EC 2.7.2.3). Catalysed by phosphoglycerate kinase: FE840_017435.
(4) 3-Phospho-D-glycerate <=> 2-Phospho-D-glycerate. 2-Phospho-D-glycerate <=> 3-Phospho-D-glycerate (R01518, EC 5.4.2.11). Catalysed by 2,3-bisphosphoglycerate-dependent phosphoglycerate mutase: FE840_005530.
(5) 2-Phospho-D-glycerate <=> Phosphoenolpyruvate. 2-Phospho-D-glycerate <=> Phosphoenolpyruvate + H2O (R00658, EC 4.2.1.11). Catalysed by enolase 1/2/3: eno (FE840_013085).
(6) Phosphoenolpyruvate => Pyruvate. ATP + Pyruvate <=> ADP + Phosphoenolpyruvate (R00200, EC 2.7.1.40). Catalysed by pyruvate kinase: pyk (FE840_000125), FE840_007000.

## Threonine biosynthesis, aspartate => homoserine => threonine (module M00018, complete in this genome)
(1) L-Aspartate => 4-Phospho-L-aspartate. Reaction R00480 (FE840_002665), as in step 1 of module M00016.
(2) 4-Phospho-L-aspartate => L-Aspartate 4-semialdehyde. Reaction R02291 (FE840_004325), as in step 2 of module M00016.
(3) L-Aspartate 4-semialdehyde => L-Homoserine. L-Homoserine + NAD+ <=> L-Aspartate 4-semialdehyde + NADH + H+ (R01773, EC 1.1.1.3). Catalysed by homoserine dehydrogenase: FE840_012650. Alternatively: L-Homoserine + NADP+ <=> L-Aspartate 4-semialdehyde + NADPH + H+ (R01775, EC 1.1.1.3). Catalysed by homoserine dehydrogenase: FE840_012650.
(4) L-Homoserine => O-Phospho-L-homoserine. ATP + L-Homoserine <=> ADP + O-Phospho-L-homoserine (R01771, EC 2.7.1.39). Catalysed by homoserine kinase type II: FE840_008980.
(5) O-Phospho-L-homoserine => L-Threonine. O-Phospho-L-homoserine + H2O <=> L-Threonine + Orthophosphate (R01466, EC 4.2.3.1). Catalysed by threonine synthase: FE840_009045.

## Ornithine biosynthesis, glutamate => ornithine (module M00028, complete in this genome)
(1) L-Glutamate => N-Acetyl-L-glutamate. Acetyl-CoA + L-Glutamate <=> CoA + N-Acetyl-L-glutamate (R00259, EC 2.3.1.1). Catalysed by glutamate N-acetyltransferase / amino-acid N-acetyltransferase: argJ (FE840_002730).
(2) N-Acetyl-L-glutamate => N-Acetyl-L-glutamate 5-phosphate. ATP + N-Acetyl-L-glutamate <=> ADP + N-Acetyl-L-glutamate 5-phosphate (R02649, EC 2.7.2.8). Catalysed by acetylglutamate kinase: argB (FE840_006595).
(3) N-Acetyl-L-glutamate 5-phosphate => N-Acetyl-L-glutamate 5-semialdehyde. N-Acetyl-L-glutamate 5-semialdehyde + Orthophosphate + NADP+ <=> N-Acetyl-L-glutamate 5-phosphate + NADPH + H+ (R03443, EC 1.2.1.38). Catalysed by N-acetyl-gamma-glutamyl-phosphate reductase: argC (FE840_011300).
(4) N-Acetyl-L-glutamate 5-semialdehyde => N-Acetylornithine. N-Acetylornithine + 2-Oxoglutarate <=> N-Acetyl-L-glutamate 5-semialdehyde + L-Glutamate (R02283, EC 2.6.1.11). Catalysed by acetylornithine/N-succinyldiaminopimelate aminotransferase: FE840_006835.
(5) N-Acetylornithine => L-Ornithine. N-Acetylornithine + L-Glutamate <=> L-Ornithine + N-Acetyl-L-glutamate (R02282, EC 2.3.1.35). Catalysed by glutamate N-acetyltransferase / amino-acid N-acetyltransferase: argJ.

## Pentose phosphate pathway, non-oxidative phase, fructose-6P => ribose-5P (module M00007, complete in this genome)
(1) D-Fructose 6-phosphate + D-Glyceraldehyde 3-phosphate <=> D-Erythrose 4-phosphate + D-Xylulose 5-phosphate (R01067, EC 2.2.1.1). Catalysed by transketolase: FE840_007765, FE840_007770, tkt (FE840_017415).
(2) D-Erythrose 4-phosphate + D-Fructose 6-phosphate <=> Sedoheptulose 7-phosphate + D-Glyceraldehyde 3-phosphate. Sedoheptulose 7-phosphate + D-Glyceraldehyde 3-phosphate <=> D-Erythrose 4-phosphate + D-Fructose 6-phosphate (R08575, EC 2.2.1.2). Catalysed by transaldolase: tal (FE840_001600).
(3) Sedoheptulose 7-phosphate + D-Glyceraldehyde 3-phosphate <=> D-Ribose 5-phosphate + D-Xylulose 5-phosphate (R01641, EC 2.2.1.1). Catalysed by transketolase: FE840_007765, FE840_007770, tkt.
(4) D-Xylulose 5-phosphate <=> D-Ribulose 5-phosphate. D-Ribulose 5-phosphate <=> D-Xylulose 5-phosphate (R01529, EC 5.1.3.1). Catalysed by ribulose-phosphate 3-epimerase: FE840_014555.
(5) D-Ribulose 5-phosphate <=> D-Ribose 5-phosphate. D-Ribose 5-phosphate <=> D-Ribulose 5-phosphate (R01056, EC 5.3.1.6). Catalysed by ribose 5-phosphate isomerase A: rpiA (FE840_014930).

## Serine biosynthesis, glycerate-3P => serine (module M00020, complete in this genome)
(1) 3-Phospho-D-glycerate <=> 3-Phosphonooxypyruvate. 3-Phospho-D-glycerate + NAD+ <=> 3-Phosphonooxypyruvate + NADH + H+ (R01513, EC 1.1.1.95). Catalysed by D-3-phosphoglycerate dehydrogenase / 2-oxoglutarate reductase: FE840_017255.
(2) 3-Phosphonooxypyruvate <=> O-Phospho-L-serine. O-Phospho-L-serine + 2-Oxoglutarate <=> 3-Phosphonooxypyruvate + L-Glutamate (R04173, EC 2.6.1.52). Catalysed by phosphoserine aminotransferase: FE840_017260.
(3) O-Phospho-L-serine => L-Serine. O-Phospho-L-serine + H2O <=> L-Serine + Orthophosphate (R00582, EC 3.1.3.3). Catalysed by phosphoserine phosphatase: serB (FE840_015280).

## Phenylalanine biosynthesis, chorismate => phenylpyruvate => phenylalanine (module M00024, complete in this genome)
(1) Chorismate <=> Prephenate (R01715, EC 5.4.99.5). Catalysed by chorismate mutase: FE840_004170.
(2) Prephenate => Phenylpyruvate. Prephenate <=> Phenylpyruvate + H2O + CO2 (R01373, EC 4.2.1.51). Catalysed by prephenate dehydratase: FE840_005350.
(3) Phenylpyruvate => L-Phenylalanine. L-Phenylalanine + 2-Oxoglutarate <=> Phenylpyruvate + L-Glutamate (R00694, EC 2.6.1.1, 2.6.1.57, 2.6.1.9). Catalysed by aspartate aminotransferase: FE840_016070; histidinol-phosphate aminotransferase: FE840_002945, FE840_010445; aromatic-amino-acid transaminase: FE840_018070.

## Tyrosine biosynthesis, chorismate => arogenate => tyrosine (module M00040, complete in this genome)
(1) Chorismate => Prephenate. Reaction R01715 (FE840_004170), as in step 1 of module M00024.
(2) Prephenate => L-Arogenate. Oxaloacetate + L-Arogenate <=> L-Aspartate + Prephenate (R01731, EC 2.6.1.57). Catalysed by aromatic-amino-acid transaminase: FE840_018070.
(3) L-Arogenate => L-Tyrosine. L-Arogenate + NAD+ <=> L-Tyrosine + CO2 + NADH + H+ (R00732, EC 1.3.1.43). Catalysed by cyclohexadieny/prephenate dehydrogenase: FE840_002940.

## Citrate cycle, first carbon oxidation, oxaloacetate => 2-oxoglutarate (module M00010, complete in this genome)
(1) Oxaloacetate + Acetyl-CoA => Citrate. Citrate + CoA <=> Acetyl-CoA + H2O + Oxaloacetate (R00351, EC 2.3.3.1). Catalysed by citrate synthase: gltA (FE840_013055).
(2) Citrate => Isocitrate. Citrate <=> cis-Aconitate + H2O (R01325, EC 4.2.1.3). Catalysed by aconitate hydratase: acnA (FE840_004255). Then: Isocitrate <=> cis-Aconitate + H2O (R01900, EC 4.2.1.3). Catalysed by aconitate hydratase: acnA. Alternatively: Citrate <=> Isocitrate (R01324, EC 4.2.1.3). Catalysed by aconitate hydratase: acnA.
(3) Isocitrate => 2-Oxoglutarate. Isocitrate + NADP+ <=> Oxalosuccinate + NADPH + H+ (R01899, EC 1.1.1.42). Catalysed by isocitrate dehydrogenase: FE840_014730. Then: Oxalosuccinate <=> 2-Oxoglutarate + CO2 (R00268, EC 1.1.1.42). Catalysed by isocitrate dehydrogenase: FE840_014730. Alternatively: Isocitrate + NADP+ <=> 2-Oxoglutarate + CO2 + NADPH + H+ (R00267, EC 1.1.1.42). Catalysed by isocitrate dehydrogenase: FE840_014730.

## Arginine biosynthesis, ornithine => arginine (module M00844, complete in this genome)
(1) Carbamoyl phosphate + L-Ornithine => L-Citrulline. Carbamoyl phosphate + L-Ornithine <=> Orthophosphate + L-Citrulline (R01398, EC 2.1.3.3). Catalysed by ornithine carbamoyltransferase: argF (FE840_006840).
(2) L-Citrulline + L-Aspartate => N-(L-Arginino)succinate. ATP + L-Citrulline + L-Aspartate <=> AMP + Diphosphate + N-(L-Arginino)succinate (R01954, EC 6.3.4.5). Catalysed by argininosuccinate synthase: FE840_003470.
(3) N-(L-Arginino)succinate => L-Arginine + Fumarate. N-(L-Arginino)succinate <=> Fumarate + L-Arginine (R01086, EC 4.3.2.1). Catalysed by argininosuccinate lyase: argH (FE840_002875).

## Cysteine biosynthesis, serine => cysteine (module M00021, complete in this genome)
(1) L-Serine => O-Acetyl-L-serine. L-Serine + Acetyl-CoA <=> O-Acetyl-L-serine + CoA (R00586, EC 2.3.1.30). Catalysed by serine O-acetyltransferase: cysE (FE840_012760).
(2) O-Acetyl-L-serine + Hydrogen sulfide => L-Cysteine. O-Acetyl-L-serine + Hydrogen sulfide <=> L-Cysteine + Acetate (R00897, EC 2.5.1.47). Catalysed by cysteine synthase: cysK (FE840_006205), FE840_012385.

## Methionine biosynthesis, aspartate => homoserine => methionine (module M00017, partly present)
(1) L-Aspartate => 4-Phospho-L-aspartate. Reaction R00480 (FE840_002665), as in step 1 of module M00016.
(2) 4-Phospho-L-aspartate => L-Aspartate 4-semialdehyde. Reaction R02291 (FE840_004325), as in step 2 of module M00016.
(3) L-Aspartate 4-semialdehyde => L-Homoserine. Reaction R01773 (FE840_012650), as in step 3 of module M00018. Alternatively: Reaction R01775 (FE840_012650), as in step 3 of module M00018.
(4) L-Homoserine => O-Succinyl-L-homoserine. Succinyl-CoA + L-Homoserine <=> CoA + O-Succinyl-L-homoserine (R01777, EC 2.3.1.46). Catalysed by homoserine O-succinyltransferase/O-acetyltransferase: FE840_004025.
(5) O-Succinyl-L-homoserine => L-Cystathionine. Reaction R03260.
(6) From the product of step 3: L-Homoserine => O-Phospho-L-homoserine. Reaction R01771 (FE840_008980), as in step 4 of module M00018.
(7) O-Phospho-L-homoserine => L-Cystathionine. Reaction R13363.
(8) L-Cystathionine => L-Homocysteine. L-Cystathionine + H2O <=> L-Homocysteine + Ammonia + Pyruvate (R01286, EC 4.4.1.13). Catalysed by cysteine-S-conjugate beta-lyase: FE840_012735.
(9) L-Homocysteine => L-Methionine. 5-Methyltetrahydrofolate + L-Homocysteine <=> Tetrahydrofolate + L-Methionine (R00946, EC 2.1.1.13). Catalysed by 5-methyltetrahydrofolate--homocysteine methyltransferase: bmt (FE840_013660), FE840_013735, metH (FE840_015835).

## Tyrosine biosynthesis, chorismate => HPP => tyrosine (module M00025, partly present)
(1) Chorismate => Prephenate. Reaction R01715 (FE840_004170), as in step 1 of module M00024.
(2) Prephenate => 3-(4-Hydroxyphenyl)pyruvate. Prephenate + NAD+ <=> 3-(4-Hydroxyphenyl)pyruvate + CO2 + NADH + H+ (R01728, EC 1.3.1.12). Catalysed by cyclohexadieny/prephenate dehydrogenase: FE840_002940.
(3) 3-(4-Hydroxyphenyl)pyruvate => L-Tyrosine. L-Tyrosine + 2-Oxoglutarate <=> 3-(4-Hydroxyphenyl)pyruvate + L-Glutamate (R00734, EC 2.6.1.1, 2.6.1.57, 2.6.1.9). Catalysed by aspartate aminotransferase: FE840_016070; histidinol-phosphate aminotransferase: FE840_002945, FE840_010445; aromatic-amino-acid transaminase: FE840_018070.

## Isoleucine biosynthesis, pyruvate => 2-oxobutanoate (module M00535, partly present)
(1) Pyruvate => (R)-2-Methylmalate. Reaction R07399.
(2) (R)-2-Methylmalate => 2-Methylmaleate. (R)-2-Methylmalate <=> 2-Methylmaleate + H2O (R03896, EC 4.2.1.35). Catalysed by 3-isopropylmalate/(R)-2-methylmalate dehydratase large subunit: leuC (FE840_004125); 3-isopropylmalate/(R)-2-methylmalate dehydratase small subunit: leuD (FE840_003970).
(3) 2-Methylmaleate => D-erythro-3-Methylmalate. 2-Methylmaleate + H2O <=> D-erythro-3-Methylmalate (R03898, EC 4.2.1.35). Catalysed by 3-isopropylmalate/(R)-2-methylmalate dehydratase large subunit: leuC; 3-isopropylmalate/(R)-2-methylmalate dehydratase small subunit: leuD.
(4) D-erythro-3-Methylmalate => 2-Oxobutanoate. 2-Oxobutanoate + CO2 + NADH + H+ <=> D-erythro-3-Methylmalate + NAD+ (R00994, EC 1.1.1.85). Catalysed by 3-isopropylmalate dehydrogenase: leuB (FE840_003980).

## Proline biosynthesis, glutamate => proline (module M00015, partly present)
(1) L-Glutamate => L-Glutamyl 5-phosphate. Reaction R00239.
(2) L-Glutamyl 5-phosphate => L-Glutamate 5-semialdehyde. L-Glutamate 5-semialdehyde + Orthophosphate + NADP+ <=> L-Glutamyl 5-phosphate + NADPH + H+ (R03313, EC 1.2.1.41). Catalysed by glutamate-5-semialdehyde dehydrogenase: FE840_003880.
(3) L-Glutamate 5-semialdehyde => (S)-1-Pyrroline-5-carboxylate. L-Glutamate 5-semialdehyde <=> (S)-1-Pyrroline-5-carboxylate + H2O (R03314). Non-enzymatic.
(4) (S)-1-Pyrroline-5-carboxylate => L-Proline. L-Proline + NADP+ <=> (S)-1-Pyrroline-5-carboxylate + NADPH + H+ (R01251, EC 1.5.1.2). Catalysed by pyrroline-5-carboxylate reductase: FE840_016120.

## Further reactions
  L-Threonine => 2-Oxobutanoate. L-Threonine <=> 2-Oxobutanoate + Ammonia (R00996, EC 4.3.1.19). Catalysed by threonine dehydratase: ilvA (FE840_012320); L-serine/L-threonine ammonia-lyase: FE840_003975.
  L-Methionine => S-Adenosyl-L-methionine. Orthophosphate + Diphosphate + S-Adenosyl-L-methionine <=> ATP + L-Methionine + H2O (R00177, EC 2.5.1.6). Catalysed by S-adenosylmethionine synthetase: FE840_006480.
  S-Adenosyl-L-homocysteine => S-Ribosyl-L-homocysteine. S-Adenosyl-L-homocysteine + H2O <=> S-Ribosyl-L-homocysteine + Adenine (R00194, EC 3.2.2.9). Catalysed by adenosylhomocysteine nucleosidase: FE840_006065.
  L-Arginine => L-Ornithine + Urea. L-Arginine + H2O <=> L-Ornithine + Urea (R00551, EC 3.5.3.1). Catalysed by arginase: rocF (FE840_003165).
  D-Fructose 6-phosphate <=> D-Fructose 1,6-bisphosphate. ATP + D-Fructose 6-phosphate <=> ADP + D-Fructose 1,6-bisphosphate (R00756, EC 2.7.1.11). Catalysed by 6-phosphofructokinase 2: FE840_000910.
  D-Fructose 1,6-bisphosphate <=> D-Glyceraldehyde 3-phosphate. D-Fructose 1,6-bisphosphate <=> Glycerone phosphate + D-Glyceraldehyde 3-phosphate (R01068, EC 4.1.2.13). Catalysed by fructose-bisphosphate aldolase, class I: FE840_000005.
  L-Arogenate => L-Phenylalanine. L-Arogenate <=> L-Phenylalanine + H2O + CO2 (R00691, EC 4.2.1.51). Catalysed by prephenate dehydratase: FE840_005350.
  D-Ribose 5-phosphate => 5-Phospho-alpha-D-ribose 1-diphosphate. ATP + D-Ribose 5-phosphate <=> AMP + 5-Phospho-alpha-D-ribose 1-diphosphate (R01049, EC 2.7.6.1). Catalysed by ribose-phosphate pyrophosphokinase: FE840_016160.
  Pyruvate => Oxaloacetate. ATP + Pyruvate + HCO3- <=> ADP + Orthophosphate + Oxaloacetate (R00344, EC 6.4.1.1). Catalysed by pyruvate carboxylase: pyc (FE840_003660).
  3-Methyl-2-oxobutanoic acid => alpha-Isopropylmalate. alpha-Isopropylmalate + CoA <=> Acetyl-CoA + 3-Methyl-2-oxobutanoic acid + H2O (R01213, EC 2.3.3.13). Catalysed by 2-isopropylmalate synthase: FE840_010725, leuA (FE840_016470).
  alpha-Isopropylmalate => (2R,3S)-3-Isopropylmalate. (2R,3S)-3-Isopropylmalate <=> alpha-Isopropylmalate (R10170, EC 4.2.1.33). Catalysed by 3-isopropylmalate/(R)-2-methylmalate dehydratase large subunit: leuC; 3-isopropylmalate/(R)-2-methylmalate dehydratase small subunit: leuD.
  (2R,3S)-3-Isopropylmalate => 4-Methyl-2-oxopentanoate. (2R,3S)-3-Isopropylmalate + NAD+ <=> 4-Methyl-2-oxopentanoate + CO2 + NADH + H+ (R10052, EC 1.1.1.85). Catalysed by 3-isopropylmalate dehydrogenase: leuB.
  L-Aspartate <=> Oxaloacetate. L-Aspartate + 2-Oxoglutarate <=> Oxaloacetate + L-Glutamate (R00355, EC 2.6.1.1). Catalysed by aspartate aminotransferase: FE840_016070.
  L-Aspartate => L-Asparagine. ATP + L-Aspartate + L-Glutamine + H2O <=> AMP + Diphosphate + L-Asparagine + L-Glutamate (R00578, EC 6.3.5.4). Catalysed by asparagine synthase (glutamine-hydrolysing): FE840_004850.
  L-Glutamate => L-Glutamine. ATP + L-Glutamate + Ammonia <=> ADP + Orthophosphate + L-Glutamine (R00253, EC 6.3.1.2). Catalysed by glutamine synthetase: FE840_001270, FE840_007545, FE840_007695, FE840_010390, glnA (FE840_013420), FE840_015775.
  L-Glutamine => L-Glutamate. 2 L-Glutamate + NADP+ <=> L-Glutamine + 2-Oxoglutarate + NADPH + H+ (R00114, EC 1.4.1.13). Catalysed by glutamate synthase (NADPH) large chain: gltB (FE840_000290); glutamate synthase (NADPH) small chain: FE840_000270.
  L-Threonine <=> Glycine. L-Threonine <=> Glycine + Acetaldehyde (R00751, EC 4.1.2.48). Catalysed by threonine aldolase: FE840_000295.
  Glycine <=> L-Serine. 5,10-Methylenetetrahydrofolate + Glycine + H2O <=> Tetrahydrofolate + L-Serine (R00945, EC 2.1.2.1). Catalysed by glycine hydroxymethyltransferase: FE840_011155.
  L-Serine => Pyruvate. L-Serine <=> Pyruvate + Ammonia (R00220, EC 4.3.1.17, 4.3.1.19). Catalysed by L-serine dehydratase: FE840_013975; threonine dehydratase: ilvA; L-serine/L-threonine ammonia-lyase: FE840_003975.
  L-Ornithine => L-Proline. L-Ornithine <=> L-Proline + Ammonia (R00671, EC 4.3.1.12). Catalysed by ornithine cyclodeaminase: FE840_018490.
  (S)-1-Pyrroline-5-carboxylate => L-Proline. L-Proline + NAD+ <=> (S)-1-Pyrroline-5-carboxylate + NADH + H+ (R01248, EC 1.5.1.2). Catalysed by pyrroline-5-carboxylate reductase: FE840_016120.
  O-Phospho-L-serine => L-Cysteine. O-Phospho-L-serine + Hydrogen sulfide <=> L-Cysteine + Orthophosphate (R07274, EC 2.5.1.47). Catalysed by cysteine synthase: cysK, FE840_012385.
  L-Phenylalanine => L-Tyrosine. Tetrahydrobiopterin + L-Phenylalanine + Oxygen <=> Dihydrobiopterin + L-Tyrosine + H2O (R01795, EC 1.14.16.1). Catalysed by phenylalanine-4-hydroxylase: phhA (FE840_002520).
  L-Histidinol => L-Histidine. L-Histidinol + 2 NAD+ + H2O <=> L-Histidine + 2 NADH + 2 H+ (R01158, EC 1.1.1.23). Catalysed by histidinol dehydrogenase: hisD.
  L-Leucine <=> 4-Methyl-2-oxopentanoate. L-Leucine + 2-Oxoglutarate <=> 4-Methyl-2-oxopentanoate + L-Glutamate (R01090, EC 2.6.1.42). Catalysed by branched-chain amino acid aminotransferase: FE840_007640, FE840_008545.

## Modules complete in this genome
  Valine/isoleucine biosynthesis, pyruvate => valine / 2-oxobutanoate => isoleucine (M00019)
  Serine biosynthesis, glycerate-3P => serine (M00020)
  Cysteine biosynthesis, serine => cysteine (M00021)
  Shikimate pathway, phosphoenolpyruvate + erythrose-4P => chorismate (M00022)
  Tryptophan biosynthesis, chorismate => tryptophan (M00023)
  Phenylalanine biosynthesis, chorismate => phenylpyruvate => phenylalanine (M00024)
  Histidine biosynthesis, PRPP => histidine (M00026)
  Ornithine biosynthesis, glutamate => ornithine (M00028)
  Tyrosine biosynthesis, chorismate => arogenate => tyrosine (M00040)
  Citrate cycle, first carbon oxidation, oxaloacetate => 2-oxoglutarate (M00010)
  Glycolysis, core module involving three-carbon compounds (M00002)
  PRPP biosynthesis, ribose-5P => PRPP (M00005)
  Pentose phosphate pathway, non-oxidative phase, fructose-6P => ribose-5P (M00007)
  Lysine biosynthesis, succinyl-DAP pathway, aspartate => lysine (M00016)
  Threonine biosynthesis, aspartate => homoserine => threonine (M00018)
  Isoleucine biosynthesis, threonine => 2-oxobutanoate => isoleucine (M00570)
  Leucine biosynthesis, 2-oxoisovalerate => 2-oxoisocaproate (M00432)
  Arginine biosynthesis, ornithine => arginine (M00844)
